Galactose metabolism in Acinetobacter lwoffii NIPH 478
Subsystem of AGORA2 Acinetobacter lwoffii NIPH 478, a genome-scale metabolic model of Acinetobacter lwoffii NIPH 478, version 2.01. It holds 4 reactions and 9 genes.

1. 2-dehydro-3-deoxy-6-phosphogalactonate aldolase (DDPGALA), EC 4.1.2.21
   2-Dehydro-3-deoxy-D-galactonate 6-phosphate ⇌ Glyceraldehyde 3-phosphate + Pyruvate  (cytosol)
   Genes: WP_004278766.1 or F923_RS04275
   MetaNetX MNXR55208

2. UTP-Glucose-1-Phosphate Uridylyltransferase (GALU), EC 2.7.7.9
   D-Glucose 1-phosphate + proton + UTP ⇌ Diphosphate + UDPglucose  (cytosol)
   Genes: WP_005108339.1 or F923_RS13065
   MetaNetX MNXR69105

3. UDPglucose 4-Epimerase (UDPG4E), EC 5.1.3.2
   UDPglucose ⇌ UDP-D-galactose(2-)  (cytosol)
   Genes: WP_005107032.1 or F923_RS09645 or F923_RS13080 or F923_RS05750
   KEGG R00291; MetaNetX MNXR105057

4. 1,4-Lactone hydroxyacylhydrolase (LHAH)
   1,4-Lactone + Water ⇌ 4-Hydroxyacid + proton  (cytosol)
   Genes: pth [WP_004645783.1]

Genes: WP_004278766.1, F923_RS04275, WP_005108339.1, F923_RS13065, pth, WP_005107032.1, F923_RS09645, F923_RS13080, F923_RS05750